One subsystem of 1496.2549.PATRIC.KEGGprot.bhi (csbl/cdifficile_diet_interactions), a genome-scale metabolic model of an organism or community that the file does not name: 22 reactions and 14 genes.
The model file names no subsystems; reactions are grouped by the subsystem or pathway that their identifiers have in BiGG, VMH, KEGG or MetaCyc, so a group may be only a fragment of its pathway.
Gene identifiers with a prefix, such as cdf:CD630_19360, appear to be sequence matches in KEGG and can belong to other species.

1. ACCOACr, EC 6.4.1.2
   H2CO3 + ATP + Acetyl-CoA -> ADP + Malonyl-CoA + Phosphate + H+  (cytosol)
   Genes: cdf:CD630_19360 or cdf:CD630_19390 or cdc:CD196_1817 or cdf:CD630_19380

2. Trans Dodec-2-Enoyl-[Acp] Reductase, EC 1.3.1.9, 2.3.1.86
   Dodecanoyl-ACP + NAD <-> (2E)-Dodecenoyl-[acp] + NADH + 2 H+  (cytosol)
   Genes: cdf:CD630_11800

3. Fatty-Acid Synthase, EC 2.3.1.85, 2.3.1.86, 4.2.1.58
   D-3-Hydroxydodecanoyl-[acp] <-> H2O + (2E)-Dodecenoyl-[acp]  (cytosol)
   Genes: cdc:CD196_0140

4. Trans Oct-2-Enoyl-[Acp] Reductase, EC 1.3.1.9, 2.3.1.86
   Octanoyl-ACP + NAD <-> (2E)-Octenoyl-[acp] + NADH + H+  (cytosol)
   Genes: cdf:CD630_11800

5. Fatty-Acid Synthase, EC 2.3.1.85, 2.3.1.86, 4.2.1.58
   (R)-3-Hydroxyoctanoyl-[acyl-carrier protein] <-> H2O + (2E)-Octenoyl-[acp]  (cytosol)
   Genes: cdc:CD196_0140

6. Trans Hex-2-Enoyl-[Acp]-Reductase, EC 1.3.1.9, 2.3.1.86
   Hexanoyl-ACP + NAD <-> (2E)-Hexenoyl-[acp] + NADH + H+  (cytosol)
   Genes: cdf:CD630_11800

7. Fatty-Acid Synthase, EC 2.3.1.85, 2.3.1.86, 4.2.1.58
   D-3-Hydroxyhexanoyl-[acp] <-> H2O + (2E)-Hexenoyl-[acp]  (cytosol)
   Genes: cdc:CD196_0140

8. 3-Oxo-Dodecanoyl-[Acyl-Carrier Protein] Reductase, EC 1.1.1.100, 2.3.1.85, 2.3.1.86
   D-3-Hydroxydodecanoyl-[acp] + NADP <-> 3-oxododecanoyl-acp + NADPH  (cytosol)
   Genes: bhy:BHWA1_00910 or cdc:CD196_2416 or cdc:CD196_1042 or dwd:DSCW_59070

9. 3-oxo-dodecanoyl-[acyl-carrier protein] synthase, EC 2.3.1.179, 2.3.1.180, 2.3.1.41
   Decanoyl-ACP + Malonyl-acyl-carrierprotein- <-> CO2 + 3-oxododecanoyl-acp + ACP  (cytosol)
   Genes: cdf:CD630_11840

10. 3-oxo-hexanoyl-[acyl-carrier protein] synthase, EC 2.3.1.179, 2.3.1.180, 2.3.1.41
   Butyryl-ACP + Malonyl-acyl-carrierprotein- <-> CO2 + 3-Oxohexanoyl-[acp] + ACP  (cytosol)
   Genes: cdf:CD630_11840

11. 3-Hydroxyhexanoyl-[Acyl-Carrier Protein] Reductase, EC 1.1.1.100, 2.3.1.85, 2.3.1.86
   D-3-Hydroxyhexanoyl-[acp] + NADP <-> 3-Oxohexanoyl-[acp] + NADPH  (cytosol)
   Genes: bhy:BHWA1_00910 or cdc:CD196_2416 or cdc:CD196_1042 or dwd:DSCW_59070

12. 3-oxo-decanoyl-[acyl-carrier protein] synthase, EC 2.3.1.179, 2.3.1.180, 2.3.1.41
   Octanoyl-ACP + Malonyl-acyl-carrierprotein- <-> 3-oxodecanoyl-acp + CO2 + ACP  (cytosol)
   Genes: cdf:CD630_11840

13. Beta-Ketoacyl-Acp Synthetase, EC 2.3.1.179, 2.3.1.180, 2.3.1.41
   Dodecanoyl-ACP + Malonyl-acyl-carrierprotein- <-> CO2 + 3-oxotetradecanoyl-acp + ACP  (cytosol)
   Genes: cdf:CD630_11840

14. 3-Oxo-Meristoyl-[Acyl-Carrier Protein] Reductase, EC 1.1.1.100, 2.3.1.85, 2.3.1.86
   HMA + NADP <-> 3-oxotetradecanoyl-acp + NADPH  (cytosol)
   Genes: bhy:BHWA1_00910 or cdc:CD196_2416 or cdc:CD196_1042 or dwd:DSCW_59070

15. 3-oxo-octanoyl-[acyl-carrier protein] synthase, EC 2.3.1.179, 2.3.1.180, 2.3.1.41
   H+ + Hexanoyl-ACP + Malonyl-acyl-carrierprotein- <-> 3-oxooctanoyl-acp + CO2 + ACP  (cytosol)
   Genes: cdf:CD630_11840

16. Acetoacetyl-[Acyl-Carrier Protein] Synthase, EC 2.3.1.179, 2.3.1.180, 2.3.1.41
   Acetyl-ACP + Malonyl-acyl-carrierprotein- <-> Acetoacetyl-ACP + CO2 + ACP  (cytosol)
   Genes: cdf:CD630_11840

17. 3-Oxoacyl-[Acyl-Carrier-Protein] Synthase Homolog, EC 2.3.1.-, 2.3.1.179, 2.3.1.41
   hexadecanoyl-acp + H+ + Malonyl-acyl-carrierprotein- <-> 3-Oxostearoyl-[acp] + CO2 + ACP  (cytosol)
   Genes: cdf:CD630_11840

18. Acyl-Coenzyme A Ligase, EC 6.2.1.3
   ATP + CoA + Palmitate -> PPi + AMP + H+ + Palmitoyl-CoA  (cytosol)
   Genes: ipo:Ilyop_2170 or csr:Cspa_c50310 or bgm:CAL15_20670

19. Fatty-Acid Synthase, EC 2.3.1.85, 2.3.1.86, 4.2.1.58
   (R)-3-Hydroxydecanoyl-[acyl-carrier protein] <-> (2E)-Decenoyl-[acp] + H2O + H+  (cytosol)
   Genes: cdc:CD196_0140

20. Crotonoyl-[Acyl-Carrier-Protein] Hydratase, EC 4.2.1.58
   (R)-3-Hydroxybutanoyl-[acyl-carrier protein] <-> But-2-enoyl-[acyl-carrier protein] + H2O  (cytosol)
   Genes: cdc:CD196_0140

21. Fatty-Acid Synthase, EC 2.3.1.85, 2.3.1.86, 4.2.1.59
   HMA <-> (2E)-Tetradecenoyl-[acp] + H2O  (cytosol)
   Genes: cdc:CD196_0140

22. Fatty-Acid Synthase, EC 2.3.1.85, 2.3.1.86, 4.2.1.61
   R-3-hydroxypalmitoyl-acyl-carrierprotein- + 2 H+ <-> (2E)-Hexadecenoyl-[acp] + H2O  (cytosol)
   Genes: cdc:CD196_0140

Genes: cdf:CD630_19360, cdf:CD630_19390, cdc:CD196_1817, cdf:CD630_19380, cdf:CD630_11800, bhy:BHWA1_00910, cdc:CD196_2416, cdc:CD196_1042, dwd:DSCW_59070, ipo:Ilyop_2170, csr:Cspa_c50310, bgm:CAL15_20670, cdc:CD196_0140, cdf:CD630_11840

Subsystem: Fatty acid biosynthesis